Path2Models BMID000000142022: Folate biosynthesis
Organism: Methylacidiphilum infernorum (isolate V4)
18 reactions and 24 genes.
The model assigns no subsystems; reactions are grouped by the KEGG pathway of their KEGG reaction, so a group may be only a fragment of its pathway. Arrows are two-way because the pipeline did not curate directions.

reaction | equation | compartment | EC | gene rule | PMID
MNXR30623_i: chorismate:L-glutamine aminotransferase | chorismate(2-) + L-glutamine zwitterion <=> 4-amino-4-deoxychorismate(1-) + L-glutamate | intracellular | 2.6.1.85 | Minf_2252 or MetaCyc_GJEI_518_MONOMER or MetaCyc_GJEI_1800_MONOMER or MetaCyc_GJEI_1801_MONOMER or MetaCyc_GJEI_1964_MONOMER or MetaCyc_GJEI_2297_MONOMER | -
MNXR467_i: 4-amino-4-deoxychorismate pyruvate-lyase | H(+) + pyruvate + 4-aminobenzoate <=> 4-amino-4-deoxychorismate(1-) | intracellular | 4.1.3.38 | Minf_0724 or MetaCyc_GJEI_733_MONOMER | -
MNXR36005_i: Tetrahydrofolyl-[Glu](n):L-glutamate gamma-ligase (ADP-forming) | Tetrahydrofolyl-[Glu](n) + ATP + L-glutamate <=> Tetrahydrofolyl-[Glu](n) + ADP + phosphate | intracellular | 6.3.2.17 | Minf_0385 | -
MNXR55940_i: Tetrahydrofolate:L-glutamate gamma-ligase (ADP-forming) | ATP + (6S)-5,6,7,8-tetrahydrofolate + L-glutamate <=> a tetrahydrofolate-glutamate + ADP + phosphate | intracellular | 6.3.2.17 | Minf_0385 | -
MNXR32670_i: 7,8-dihydropteroate:L-glutamate ligase (ADP-forming) | H(+) + dihydrofolate(2-) + ADP + phosphate <=> ATP + L-glutamate + 7,8-dihydropteroate | intracellular | 6.3.2.12, 6.3.2.17 | Minf_0385 or MetaCyc_GJEI_392_MONOMER | -
MNXR55231_i: 2-amino-4-hydroxy-6-hydroxymethyl-7,8-dihydropteridine-diphosphate:4-aminobenzoate 2-amino-4-hydroxydihydropteridine-6-methenyltransferase | 2-Amino-4-hydroxy-6-hydroxymethyl-7,8-dihydropteridine diphosphate + 4-aminobenzoate <=> diphosphate(3-) + 7,8-dihydropteroate | intracellular | 2.5.1.15 | Minf_1898 or MetaCyc_GJEI_1936_MONOMER | -
MNXR1587_i: 2-amino-4-hydroxy-6-hydroxymethyl-7,8-dihydropteridine:4-aminobenzoate 2-amino-4-hydroxydihydropteridine-6-methenyltransferase | H2O + 7,8-dihydropteroate <=> 4-aminobenzoate + 2-amino-6-(hydroxymethyl)-7,8-dihydropteridin-4-ol | intracellular | 2.5.1.15 | Minf_1898 | -
MNXR55638_i: ATP:2-amino-4-hydroxy-6-hydroxymethyl-7,8-dihydropteridine 6'-pyrophosphotransferase | H(+) + 2-Amino-4-hydroxy-6-hydroxymethyl-7,8-dihydropteridine diphosphate + AMP <=> ATP + 2-amino-6-(hydroxymethyl)-7,8-dihydropteridin-4-ol | intracellular | 2.7.6.3 | Minf_0340 or MetaCyc_GJEI_347_MONOMER | -
MNXR1567_i: 2-amino-4-hydroxy-6-(D-erythro-1,2,3-trihydroxypropyl)-7,8-dihydropteridine glycolaldehyde-lyase | 7,8-dihydroneopterin <=> glycolaldehyde + 2-amino-6-(hydroxymethyl)-7,8-dihydropteridin-4-ol | intracellular | 4.1.2.25 | MetaCyc_GJEI_1861_MONOMER | -
MNXR61132_i: GTP 8,9-lyase (cyclic pyranopterin monophosphate-forming) | H2O + GTP <=> diphosphate(3-) + cyclic pyranopterin monophosphate hydrate | intracellular | 4.1.99.18 | Minf_0052 or Minf_1883 | -
MNXR61133_i: R09395 | cyclic pyranopterin monophosphate hydrate + 2 a sulfur acceptor <=> Molybdopterin | intracellular | - | Minf_1249 or Minf_1881 or Minf_1882 | -
MNXR1717_i: R04638 | H2O + 7,8-dihydroneopterin 3'-triphosphate(4-) <=> H(+) + diphosphate(3-) + 7,8-dihydroneopterin 3'-phosphate(2-) | intracellular | 3.6.1.-, 3.6.1.n4 | - | -
MNXR1716_i: R04621 | phosphate + 7,8-dihydroneopterin <=> 7,8-dihydroneopterin 3'-phosphate(2-) + H2O | intracellular | 3.6.1.- | - | -
MNXR61298_i: 6-carboxy-5,6,7,8-tetrahydropterin ammonia-lyase | H(+) + 6-carboxy-5,6,7,8-tetrahydropterin <=> NH4(+) + 7-carboxy-7-deazaguanine | intracellular | 4.3.99.3 | Minf_1288 | -
MNXR8748_i: 7-aminomethyl-7-carbaguanine:NADP+ oxidoreductase | 3 H(+) + 7-cyano-7-deazaguanine + 2 NADPH <=> 7-ammoniomethyl-7-deazaguanine + 2 NADP(+) | intracellular | 1.7.1.13 | - | -
MNXR1561_i: 5,6,7,8-tetrahydrofolate:NADP+ oxidoreductase | H(+) + dihydrofolate(2-) + NADPH <=> NADP(+) + (6S)-5,6,7,8-tetrahydrofolate | intracellular | 1.5.1.3 | MetaCyc_GJEI_115_MONOMER | -
MNXR4511_i: 2-amino-4-hydroxy-6-(erythro-1,2,3-trihydroxypropyl) dihydropteridine triphosphate lyase | H(+) + triphosphate(4-) + 6-pyruvoyl-5,6,7,8-tetrahydropterin <=> H(+) + 7,8-dihydroneopterin 3'-triphosphate(4-) | intracellular | 4.2.3.12 | MetaCyc_GJEI_1320_MONOMER | -
MNXR603_i: 2-Amino-4-hydroxy-6-(erythro-1,2,3-trihydroxypropyl) dihydropteridine triphosphate phosphohydrolase (alkaline optimum) | 3 H2O + 7,8-dihydroneopterin 3'-triphosphate(4-) <=> 2 H(+) + 3 phosphate + 7,8-dihydroneopterin | intracellular | 3.1.3.1 | Minf_0613 | -